One subsystem of Path2Models BMID000000142695, a genome-scale metabolic model of Ruminococcus champanellensis (strain DSM 18848 / JCM 17042 / 18P13): 14 reactions and 8 genes.
The model assigns no subsystems; reactions are grouped by the KEGG pathway of their KEGG reaction, so a group may be only a fragment of its pathway. Arrows are two-way because the pipeline did not curate directions.

reaction | equation | compartment | EC | gene rule | PMID
L-aspartate:oxygen oxidoreductase | H(+) + hydrogen peroxide + Iminoaspartate ⇌ dioxygen + L-aspartate(1-) | intracellular | 1.4.3.16 | RUM_RS03445 | -
L-aspartate:NADP+ oxidoreductase (deaminating) | H(+) + H(+) + Iminoaspartate + NADPH ⇌ L-aspartate(1-) + NADP(+) | intracellular | 1.4.1.21 | RUM_RS03445 | -
L-aspartate:NAD+ oxidoreductase (deaminating) | H(+) + H(+) + NADH(2-) + Iminoaspartate ⇌ L-aspartate(1-) + NAD(+) | intracellular | 1.4.1.21 | RUM_RS03445 | -
ATP:nicotinamide-nucleotide adenylyltransferase | H(+) + ATP + beta-nicotinamide D-ribonucleotide ⇌ diphosphate(3-) + NAD(+) | intracellular | 2.7.7.1, 2.7.7.18 | nadD | -
ATP:NAD+ 2'-phosphotransferase | H(+) + NADP(+) + ADP ⇌ ATP + NAD(+) | intracellular | 2.7.1.23 | RUM_RS09255 | -
NADPH:NAD+ oxidoreductase | NADPH + NAD(+) ⇌ NADH(2-) + NADP(+) | intracellular | 1.6.1.1, 1.6.1.2 | RUM_RS09255 | -
Nicotinate-nucleotide:pyrophosphate phosphoribosyltransferase (carboxylating) | 2 H(+) + 5-phosphoribosyl diphosphate + quinolinate(2-) ⇌ diphosphate(3-) + CO(2) + nicotinate beta-D-ribonucleotide | intracellular | 2.4.2.19 | nadC | -
Nicotinate D-ribonucleotide phosphohydrolase | nicotinate beta-D-ribonucleotide + H2O ⇌ beta-D-ribosylnicotinate + phosphate | intracellular | 3.1.3.5 | surE | -
Nicotinate D-ribonucleoside:orthophosphate ribosyltransferase | H(+) + nicotinate + alpha-D-ribose 1-phosphate(2-) ⇌ beta-D-ribosylnicotinate + phosphate | intracellular | 2.4.2.1 | deoD | -
ATP:nicotinamide-nucleotide adenylyltransferase | H(+) + nicotinate beta-D-ribonucleotide + ATP ⇌ diphosphate(3-) + deamido-NAD(2-) | intracellular | 2.7.7.1, 2.7.7.18 | nadD | -
Nicotinate D-ribonucleotide:diphosphate phosphoribosyltransferase | H(+) + nicotinate + 5-phosphoribosyl diphosphate ⇌ diphosphate(3-) + nicotinate beta-D-ribonucleotide | intracellular | 2.4.2.11 | RUM_RS08175 | -
glycerone phosphate:iminosuccinate alkyltransferase (cyclizing) | Iminoaspartate + glycerone phosphate ⇌ 2 H2O + quinolinate(2-) + phosphate | intracellular | 2.5.1.72 | nadA | -
Nicotinamide ribonucleotide phosphohydrolase | H2O + beta-nicotinamide D-ribonucleotide ⇌ beta-nicotinamide D-riboside + phosphate | intracellular | 3.1.3.5 | surE | -
N-Ribosylnicotinamide:orthophosphate ribosyltransferase | H(+) + nicotinamide + alpha-D-ribose 1-phosphate(2-) ⇌ beta-nicotinamide D-riboside + phosphate | intracellular | 2.4.2.1 | deoD | -

Genes: RUM_RS03445, nadA, nadC, surE, deoD, nadD, RUM_RS08175, RUM_RS09255

Subsystem: Nicotinate and nicotinamide metabolism